Ascorbate and aldarate metabolism - Bifidobacterium breve NCFB 2258
KEGG pathway bbrn00053
Organism: Bifidobacterium breve NCFB 2258 (Prokaryotes > Bacteria > Actinomycetota > Bifidobacterium)
Genes are placed on KEGG's reference pathway by orthology. The organism may not use every step.
Class: Metabolism > Carbohydrate metabolism

## Reactions
  Ascorbate => L-Ascorbate 6-phosphate. Protein N(pi)-phospho-L-histidine + Ascorbate <=> Protein histidine + L-Ascorbate 6-phosphate (R07671, EC 2.7.1.194). Catalysed by ascorbate PTS system EIIA or EIIAB component: B2258_1901; ascorbate PTS system EIIB component: B2258_1900; ascorbate PTS system EIIC component: B2258_1899.
  D-Glucuronolactone <=> D-Glucarate. D-Glucuronolactone + NAD+ + 2 H2O <=> D-Glucarate + NADH + H+ (R02957, EC 1.2.1.3). Catalysed by aldehyde dehydrogenase (NAD+): B2258_0537.
  2,5-Dioxopentanoate <=> 2-Oxoglutarate. 2,5-Dioxopentanoate + NADP+ + H2O <=> 2-Oxoglutarate + NADPH + H+ (R00264, EC 1.2.1.3). Catalysed by aldehyde dehydrogenase (NAD+): B2258_0537.
